One subsystem of Skeletal Muscle ['T1(81436)'] (ACabbia/tissueModels-distance), a genome-scale metabolic model of an organism or community that the file does not name: 7 reactions and 20 genes.
The model file names no subsystems; reactions are grouped by the subsystem or pathway that their identifiers have in BiGG, VMH, KEGG or MetaCyc, so a group may be only a fragment of its pathway.

1. GalNAc transferase, Golgi apparatus
   protein-linked serine or threonine residue (O-glycosylation site) + UDP-N-acetyl-D-galactosamine(2-) → 0.2 Tn antigen + H+ + UDP(3-)  (Golgi apparatus)
   Genes: HGNC:19873 or HGNC:19875 or HGNC:19877 or HGNC:21531 or HGNC:22946 or HGNC:23242 or HGNC:4123 or HGNC:4124 or HGNC:4125 or HGNC:4126 or HGNC:4127 or HGNC:4128 or HGNC:4129 or HGNC:4130 or HGNC:4131

2. Core 3 beta-GlcNAc-transferase, Golgi apparatus, EC 2.4.1.147
   Tn antigen + UDP-N-acetyl-alpha-D-glucosamine(2-) → Core 3 + H+ + UDP(3-)  (Golgi apparatus)
   Genes: HGNC:24141

3. Core 4 beta6-GalNAc-transferase, Golgi apparatus, EC 2.4.1.148
   Core 3 + UDP-N-acetyl-alpha-D-glucosamine(2-) → Core 4 + H+ + UDP(3-)  (Golgi apparatus)
   Genes: HGNC:4205

4. Core 6 beta-GlcNAc-transferase A, Golgi apparatus
   Tn antigen + UDP-N-acetyl-alpha-D-glucosamine(2-) → Core 6 + H+ + UDP(3-)  (Golgi apparatus)
   Genes: HGNC:4203

5. N-acetylgalactosamine 4-beta-galactosyltransferase, Golgi apparatus
   Core 6 + UDP-D-galactose(2-) → F1alpha + H+ + UDP(3-)  (Golgi apparatus)

6. N-acetylgalactosamine 3-beta-galactosyltransferase, Golgi apparatus, EC 2.4.1.122
   Tn antigen + UDP-D-galactose(2-) → T antigen (core 1) + H+ + UDP(3-)  (Golgi apparatus)
   Genes: HGNC:24337

7. Core 2 acetylglucosaminyltransferase, Golgi apparatus, EC 2.4.1.102
   T antigen (core 1) + UDP-N-acetyl-alpha-D-glucosamine(2-) → Core 2 + H+ + UDP(3-)  (Golgi apparatus)
   Genes: HGNC:17973 or HGNC:4203 or HGNC:4205

Subsystem: O-Glycan biosynthesis